One subsystem of AGORA2 Lactobacillus paracasei CRF28, a genome-scale metabolic model of Lactobacillus paracasei CRF28, version 2.01: 11 reactions and 13 genes.
Reactions are grouped by the subsystem they have in other AGORA2 strains.

1. 4-Hydroxy-L-threonine synthase, EC 4.2.3.1
   H2O + O-Phospho-4-hydroxy-L-threonine → 4-Hydroxy-L-threonine + phosphate  (cytoplasm)
   Genes: LCACRF28_RS03665 or WP_003585406.1

2. 4-Hydroxy-L-threonine decarboxylase
   4-Hydroxy-L-threonine + H+ ⇌ 3-Aminopropane-1,2-diol + CO2  (cytoplasm)
   Genes: WP_003585880.1

3. Erythrose 4-phosphate dehydrogenase, EC 1.2.1.72
   D-Erythrose 4-phosphate + H2O + NAD+ ⇌ 4-Phospho-D-erythronate + 2 H+ + NADH  (cytoplasm)
   Genes: 1051654.3.1319.peg

4. Erythronate 4-phosphate (4per) dehydrogenase, EC 1.1.1.290
   4-Phospho-D-erythronate + NAD+ ⇌ H+ + NADH + 2-Oxo-3-hydroxy-4-phosphobutanoate  (cytoplasm)
   Genes: 1051654.3.1400_4.peg or 1051654.3.196_4.peg

5. NAD-dependent threonine 4-phosphate dehydrogenase, EC 1.1.1.262
   NAD+ + O-Phospho-4-hydroxy-L-threonine ⇌ 2-Amino-3-oxo-4-phosphonooxybutyrate + H+ + NADH  (cytoplasm)
   Genes: 1051654.3.2848_7.peg

6. 4-hydroxythreonine-4-phosphate dehydrogenase, EC 1.1.1.262
   2-Amino-3-oxo-4-phosphonooxybutyrate + H+ → 3-Amino-2-oxopropyl phosphate + CO2  (cytoplasm)
   Genes: LCACRF28_RS01380

7. 4-(phosphonooxy)threonine:NAD oxidoreductase
   NAD+ + O-Phospho-4-hydroxy-L-threonine ⇌ 3-Amino-2-oxopropyl phosphate + CO2 + NADH  (cytoplasm)
   Genes: LCACRF28_RS01380

8. Pyridoxamine Kinase, EC 2.7.1.35
   ATP + Pyridoxamine → ADP + H+ + Pyridoxamine 5-phosphate  (cytoplasm)
   Genes: WP_003583604.1 or LCACRF28_RS11300 or LCACRF28_RS03670 or WP_003585404.1

9. Pyridoxal Kinase, EC 2.7.1.35
   ATP + Pyridoxal → ADP + H+ + Pyridoxal 5-phosphate  (cytoplasm)
   Genes: 1051654.3.495_11.peg

10. Pyridoxine Kinase, EC 2.7.1.35
   ATP + Pyridoxine → ADP + H+ + Pyridoxine 5-phosphate  (cytoplasm)
   Genes: WP_003583604.1 or LCACRF28_RS11300 or WP_003585404.1 or LCACRF28_RS03670

11. Pyridoxine 5-Phosphate Oxidase, EC 1.4.3.5
   O2 + Pyridoxine 5-phosphate → Hydrogen peroxide + Pyridoxal 5-phosphate  (cytoplasm)

Genes: LCACRF28_RS03665, WP_003585406.1, LCACRF28_RS01380, 1051654.3.1319.peg, WP_003585880.1, 1051654.3.1400_4.peg, 1051654.3.196_4.peg, 1051654.3.2848_7.peg, WP_003583604.1, LCACRF28_RS11300, LCACRF28_RS03670, WP_003585404.1, 1051654.3.495_11.peg

Subsystem: Vitamin B6 metabolism